AGORA2 Streptococcus agalactiae MRI Z1 217: Glutathione metabolism
Organism: Streptococcus agalactiae MRI Z1 217
5 reactions and 7 genes.

1. Alanyl Aminopeptidase (Cys-Gly) (AMPTASECG), EC 3.4.11.1, 3.4.11.2, 3.4.11.23, 3.4.13.-, 3.4.13.18
   L-cysteinylglycine + H2O -> L-cysteine + Glycine  (cytosol)
   Genes: (SAG0165_RS14090 or QOR44_RS04050 [WP_000631567.1]) or SAG0165_RS23285 or SAG0165_RS19535

2. Gamma-Glutamylcysteine Synthetase (GLUCYS), EC 6.3.2.2
   ATP + L-cysteine + L-glutamate -> ADP + gamma-L-Glutamyl-L-cysteine + H+ + phosphate  (cytosol)
   Genes: SAG0165_RS22425

3. Glutathione Synthetase (GTHS), EC 6.3.2.3
   ATP + gamma-L-Glutamyl-L-cysteine + Glycine -> ADP + Reduced glutathione + H+ + phosphate  (cytosol)
   Genes: SAG0165_RS22425

4. glutathione disulfide reductase (GTHRD), EC 1.8.1.7
   2 Reduced glutathione + NADP+ <-> Oxidized glutathione + H+ + NADPH  (cytosol)
   Genes: SAG0165_RS24260

5. trypanothione:hydroperoxide oxidoreductase (TPTHOR)
   N1,N8-Bis(glutathionyl)spermidine + Hydroperoxide <-> H2O + ROH + Trypanothione disulfide  (cytosol)
   Genes: ahpC [WP_000060538.1]